# Phosphatidylethanolamine Biosynthesis PE(22:2(13Z,16Z)/18:2(9Z,12Z)) (SMP0167066, PW168735)

Organism: Rattus norvegicus
Category: Metabolite Pathway / Metabolic
Propagated by homology from SMP0015701

## Summary
Phosphatidylethanolamines (PE) are a class of phospholipids that incorporate a phosphoric acid headgroup into a diacylglycerol backbone. They are the second most abundant phospholipid in eukaryotic cell membranes, and contrary to phosphatidylcholine, it is concentrated with phosphatidylserine in the cell membrane's inner leaflet. In Homo sapiens, there exist two phosphatidylethanolamine biosynthesis pathways. In the visualization, all enzymes that are dark green in colour are membrane-localized. The first pathway synthesizes phosphatidylethanolamine from ethanolamine via the Kennedy pathway. First, the cytosol-localized enzyme choline/ethanolamine kinase catalyzes the conversion of choline into phosphocholine. Second, choline-phosphate cytidylyltransferase, localized to the endoplasmic reticulum membrane, catalyzes the conversion of phosphocholine to CDP-choline. Last, choline/ethanolaminephosphotransferase catalyzes phosphatidylcholine biosynthesis from CDP-choline. It requires either magnesium or manganese ions as cofactors. Phosphatidylethanolamine is also synthesized from phosphatidylserine at the mitochondrial inner membrane by phosphatidylserine decarboxylase. Phosphatidylserine, itself, is synthesized using a base-exchange reaction with phosphatidylcholine. This reaction is catalyzed by phosphatidylserine synthase which is located in the endoplasmic reticulum membrane.

## Reactions among these elements
1. Ethanolamine + Adenosine triphosphate => O-Phosphoethanolamine + Adenosine diphosphate + Hydrogen Ion; enzyme: Choline/ethanolamine kinase (Chka)
2. CDP-ethanolamine + DG(22:2(13Z,16Z)/18:2(9Z,12Z)/0:0) => Cytidine monophosphate + PE(22:2(13Z,16Z)/18:2(9Z,12Z)); enzyme: Choline/ethanolaminephosphotransferase
3. PC(22:2(13Z,16Z)/18:2(9Z,12Z)) + L-Serine => Choline + PS(22:2(13Z,16Z)/18:2(9Z,12Z)); enzyme: Phosphatidylserine synthase
4. PS(22:2(13Z,16Z)/18:2(9Z,12Z)) => PE(22:2(13Z,16Z)/18:2(9Z,12Z)) + Carbon dioxide; enzyme: Phosphatidylserine decarboxylase

## Proteins
Choline/ethanolamine kinase; Choline-phosphate cytidylyltransferase B; PhosphatidylSerine SYnthase; Choline/EthanolaminePhosphoTransferase

## Genes in the diagram
Etnk2, Pcyt1b, Ptdss1, Pisd, Selenoi

## Metabolites
Adenosine diphosphate; Adenosine triphosphate; Carbon dioxide; CDP-ethanolamine; Choline; Cytidine monophosphate; Cytidine triphosphate; DG(22:2(13Z,16Z)/18:2(9Z,12Z)/0:0); Ethanolamine; Hydrogen Ion; L-Serine; O-Phosphoethanolamine; PC(22:2(13Z,16Z)/18:2(9Z,12Z)); PE(22:2(13Z,16Z)/18:2(9Z,12Z)); Phosphatidylcholine; PS(22:2(13Z,16Z)/18:2(9Z,12Z)); Pyrophosphate

## References
PMID 15057822, PMID 15632090, PMID 22673903